One subsystem of 1290.137 (emmamglass/ProbioticsAndWomensHealth), a genome-scale metabolic model of Staphylococcus hominis: 11 reactions and 14 genes.
The model file names no subsystems; reactions are grouped by the subsystem or pathway that their identifiers have in BiGG, VMH, KEGG or MetaCyc, so a group may be only a fragment of its pathway.
Identifiers like rsa:RSal33209_0845 are KEGG genes, often of other species, which seem to stand in for this genome's matching genes.

reaction | equation | compartment | EC | gene rule | PMID
Arylformamidase | H2O + N-Formylkynurenine <=> Formate + L-Kynurenine + H+ | cytosol | 3.5.1.9 | smu:SMU_1172c | -
Aryl-formylamine amidohydrolase | 5-Hydroxy-N-formylkynurenine + H2O <=> 5-Hydroxykynurenine + Formate + H+ | cytosol | 3.5.1.9 | smu:SMU_1172c | -
N-Formylanthranilate amidohydrolase | Formylanthranilate + H2O <=> Anthranilate + Formate + H+ | cytosol | 3.5.1.9 | smu:SMU_1172c | -
Hydorogen-peroxide:hydrogen-peroxide oxidoreductase | 2 3-Hydroxyanthranilate + 4 O2 => 2 O2- + Cinnavalininate + 2 H2O2 + 2 H+ | cytosol | 1.11.1.21, 1.11.1.6 | rsa:RSal33209_0845 or shom:EGX58_04850 or hda:BB347_06100 or shom:EGX58_05115 | -
5-Hydroxyindoleacetaldehyde:NAD+ oxidoreductase | 5-Hydroxyindoleacetaldehyde + H2O + NAD <=> 5-Hydroxyindoleacetate + NADH + 2 H+ | cytosol | 1.2.1.3 | shom:EGX58_06300 or shom:EGX58_08535 or shom:EGX58_08015 | -
2-Aminomuconate Aminohydrolase | o-Aminomuconate + H2O => 4-Oxalocrotonate + NH3 | cytosol | 3.5.99.5 | mmai:sS8_3505 | -
Indole Acetamide Hydrolase | Indole-3-acetamide + H2O => NH3 + Indoleacetate | cytosol | 3.5.1.4 | lagg:B0E33_10030 or vei:Veis_0353 | -
Indole-3-acetaldehyde:NAD+ oxidoreductase | Indoleacetaldehyde + H2O + NAD <=> Indoleacetate + NADH + 2 H+ | cytosol | 1.2.1.3 | shom:EGX58_06300 or shom:EGX58_08535 or shom:EGX58_08015 | -
Acetyl-CoA:aralkylamine N-acetyltransferase | Serotonin + Acetyl-CoA => N-Acetylserotonin + CoA + H+ | cytosol | 2.3.1.87 | pek:FFJ24_003525 | -
Indolepyruvate Decarboxylase | Indolepyruvate + H+ <=> CO2 + Indoleacetaldehyde | cytosol | 4.1.1.43, 4.1.1.74 | sff:FOB90_05805 | -
2-Oxoadipate Dehydrogenase Complex | 2-Oxoadipate + NAD + CoA <=> Glutaryl-CoA + NADH + CO2 | cytosol | 1.2.4.2, 1.8.1.4, 2.3.1.61 | shom:EGX58_10830 | -

Genes: smu:SMU_1172c, rsa:RSal33209_0845, shom:EGX58_04850, hda:BB347_06100, shom:EGX58_05115, shom:EGX58_06300, shom:EGX58_08535, shom:EGX58_08015, mmai:sS8_3505, lagg:B0E33_10030, vei:Veis_0353, pek:FFJ24_003525, sff:FOB90_05805, shom:EGX58_10830

Subsystem: Tryptophan metabolism